S1SBMLmodel (stellaprins/Human1_RPE-PR): Tyrosine degradation
Organism: Homo sapiens
6 reactions and 6 genes.

1. TYRTA L-Tyrosine + 2-Oxoglutarate --> 3-(4-Hydroxyphenyl)pyruvate + L-Glutamate, EC 2.6.1.1, 2.6.1.5
   2-Oxoglutarate + L-Tyrosine <=> 3-(4-Hydroxyphenyl)pyruvate + L-Glutamate  (cytosol)
   Genes: GOT1

2. 34HPPOR 3-(4-Hydroxyphenyl)pyruvate + Oxygen --> Homogentisate + CO2, EC 1.13.11.27
   Oxygen + 3-(4-Hydroxyphenyl)pyruvate => CO2 + Homogentisate  (cytosol)
   Genes: HPD

3. HGNTOR Homogentisate + Oxygen --> 4-Maleylacetoacetate, EC 1.13.11.5
   Oxygen + Homogentisate => H + 4-Maleylacetoacetate  (cytosol)
   Genes: HGD

4. MACACI 4-Maleylacetoacetate --> 4-Fumarylacetoacetate, EC 5.2.1.2
   4-Maleylacetoacetate => 4-Fumarylacetoacetate  (cytosol)
   Genes: GSTZ1

5. FUMAC 4-Fumarylacetoacetate + H2O --> Acetoacetate + Fumarate, EC 3.7.1.2
   H2O + 4-Fumarylacetoacetate => H + Acetoacetate + Fumarate  (cytosol)
   Genes: FAH

6. TYRTB MitoCore L-Tyrosine + H2O + Oxygen --> 3-(4-Hydroxyphenyl)pyruvate + Ammonia + Hydrogen peroxide, EC 1.4.3.2
   L-Tyrosine + H2O + Oxygen => Ammonia + Hydrogen peroxide + 3-(4-Hydroxyphenyl)pyruvate  (cytosol)
   Genes: IL4I1

Genes: GOT1, IL4I1, HPD, HGD, GSTZ1, FAH